One subsystem of blankName (saracardoso/Metabolic_Models), a genome-scale metabolic model of Homo sapiens: 19 reactions and 33 genes.

1. MAR07197
   [protein] + serine => [protein]-L-serine + H2O  (cytosol) Closed in the default model.

2. MAR07436, EC 2.4.1.41
   [protein]-L-serine + UDP-N-acetyl-D-galactosamine => H+ + Tn-antigen + UDP  (Golgi apparatus)
   Genes: GALNT16 or GALNTL5 or GALNT7 or GALNT18 or GALNT3 or GALNT12 or GALNT8 or GALNT15 or GALNT5 or GALNT6 or GALNT1 or GALNT2 or GALNT13 or GALNT14 or GALNT10 or GALNTL6 or GALNT11 or GALNT9 or GALNT17 or GALNT4 or POC1B-GALNT4

3. MAR07174, EC 2.4.1.147
   Tn-antigen + UDP-N-acetylglucosamine => core 3 + H+ + UDP  (Golgi apparatus)
   Genes: B3GNT6 Closed in the default model.

4. MAR07175, EC 2.4.1.148
   core 3 + UDP-N-acetylglucosamine => core 4 + H+ + UDP  (Golgi apparatus)
   Genes: GCNT3 or B3GNT6 Closed in the default model.

5. MAR07180, EC 2.4.1.102
   Tn-antigen + UDP-N-acetylglucosamine => G00031 + H+ + UDP  (Golgi apparatus)
   Genes: GCNT3 or GCNT4 or GCNT1

6. MAR07181, EC 2.4.1.-
   G00031 + UDP-galactose => G00032 + H+ + UDP  (Golgi apparatus)
   Genes: B4GALT5

7. MAR07183, EC 2.4.99.3
   CMP-N-acetylneuraminate + Tn-antigen => CMP + H+ + sialyl-Tn antigen  (Golgi apparatus)
   Genes: ST6GALNAC1

8. MAR07438, EC 2.4.1.122
   Tn-antigen + UDP-galactose => H+ + T-antigen + UDP  (Golgi apparatus)
   Genes: C1GALT1 or C1GALT1C1

9. MAR07171, EC 2.4.99.4
   CMP-N-acetylneuraminate + T-antigen => CMP + H+ + sialyl-T antigen  (Golgi apparatus)
   Genes: ST3GAL1 or ST3GAL4 or ST3GAL2

10. MAR07172, EC 2.4.99.3
   CMP-N-acetylneuraminate + sialyl-T antigen => CMP + disialyl-T antigen + H+  (Golgi apparatus)
   Genes: ST6GALNAC1

11. MAR07440, EC 2.4.1.102
   T-antigen + UDP-N-acetylglucosamine => core 2 + H+ + UDP  (Golgi apparatus)
   Genes: GCNT3 or GCNT4 or GCNT1 Closed in the default model.

12. MAR08255, EC 2.4.1.-
   core 2 + UDP-N-acetylglucosamine => glcnac-alpha-1,4-core 2 + H+ + UDP  (Golgi apparatus)
   Genes: A4GNT Closed in the default model.

13. MAR08254, EC 2.4.1.-
   T-antigen + UDP-N-acetylglucosamine => glcnac-alpha-1,4-core 1 + H+ + UDP  (Golgi apparatus)
   Genes: A4GNT Closed in the default model.

14. MAR08256
   Tn-antigen + UDP-N-acetyl-D-galactosamine => core 5 + H+ + UDP  (Golgi apparatus) Closed in the default model.

15. MAR08257
   Tn-antigen + UDP-N-acetylglucosamine => core 6 + H+ + UDP  (Golgi apparatus)
   Genes: GCNT1

16. MAR08258
   core 6 + UDP-galactose => F1alpha + H+ + UDP  (Golgi apparatus)

17. MAR08260
   Tn-antigen + UDP-N-acetyl-D-galactosamine => core 7 + H+ + UDP  (Golgi apparatus) Closed in the default model.

18. MAR08261
   Tn-antigen + UDP-galactose => core 8 + H+ + UDP  (Golgi apparatus) Closed in the default model.

19. Galnac Transferase, Golgi Apparatus, EC 2.4.1.41
   UDP-N-acetyl-D-galactosamine + Protein-Linked Serine Or Threonine Residue (O-Glycosylation Site) => H+ + Tn-antigen + UDP  (Golgi apparatus)
   Genes: GALNT7 or GALNT3 or GALNT12 or GALNT8 or GALNT15 or GALNT5 or GALNT6 or GALNT1 or GALNT2 or GALNT13 or GALNT14 or GALNT10 or GALNT11 or GALNT9 or GALNT4
   Evidence: PMID 10767557, 12417297, 12507512, 12634319, 15147861, 9765313

Genes: ST3GAL1, ST3GAL4, ST3GAL2, ST6GALNAC1, B3GNT6, GCNT3, GCNT4, GCNT1, B4GALT5, GALNT16, GALNTL5, GALNT7, GALNT18, GALNT3, GALNT12, GALNT8, GALNT15, GALNT5, GALNT6, GALNT1, GALNT2, GALNT13, GALNT14, GALNT10, GALNTL6, GALNT11, GALNT9, GALNT17, GALNT4, POC1B-GALNT4, C1GALT1, C1GALT1C1, A4GNT

Subsystem: O-glycan metabolism